Cholesterol metabolism in Clostridium ramosum VPI 0427, DSM 1402
Subsystem of AGORA 1.03 Clostridium ramosum VPI 0427, DSM 1402, a genome-scale metabolic model of Clostridium ramosum VPI 0427, DSM 1402. It holds 3 reactions and 2 genes.

- Dimethylallyl diphosphate + Isopentenyl diphosphate => Geranyl diphosphate + Diphosphate in the cytosol. Dimethylallyltranstransferase (EC 2.5.1.1), encoded by 445974.6.peg.2387.
- Geranyl diphosphate + Isopentenyl diphosphate => Farnesyl diphosphate + Diphosphate in the cytosol. Geranyltranstransferase (EC 2.5.1.10), encoded by 445974.6.peg.2387.
- Farnesyl diphosphate + Isopentenyl diphosphate => 2-trans,6-trans,10-trans-geranylgeranyl diphosphate(3-) + Diphosphate in the cytosol. Farnesyltranstransferase (EC 2.5.1.29), encoded by 445974.6.peg.2671.

Genes: 445974.6.peg.2387, 445974.6.peg.2671